Nitrogen metabolism in Parachlamydia acanthamoebae (strain UV7)
Subsystem of Path2Models BMID000000141806, a genome-scale metabolic model of Parachlamydia acanthamoebae (strain UV7). It holds 16 reactions and 10 genes.
The model assigns no subsystems; reactions are grouped by the KEGG pathway of their KEGG reaction, so a group may be only a fragment of its pathway. Arrows are two-way because the pipeline did not curate directions.

1. L-Glutamate:ammonia ligase (ADP-forming), EC 6.3.1.2
   H(+) + L-glutamine zwitterion + ADP + phosphate <=> NH4(+) + ATP + L-glutamate  (intracellular)
   Genes: PUV_13460

2. L-glutamate:NAD+ oxidoreductase (deaminating), EC 1.4.1.2, 1.4.1.3, 1.4.1.4
   H2O + NAD(+) + L-glutamate <=> H(+) + NADH(2-) + NH4(+) + 2-oxoglutarate  (intracellular)
   Genes: PUV_06050 or PUV_01180

3. L-glutamate:NAD+ oxidoreductase (transaminating), EC 1.4.1.14
   H(+) + NADH(2-) + 2-oxoglutarate + L-glutamine zwitterion <=> NAD(+) + 2 L-glutamate  (intracellular)
   Genes: PUV_01180 or PUV_06050 or PUV_12710 or PUV_27270

4. L-Glutamate:NADP+ oxidoreductase (transaminating), EC 1.4.1.13
   H(+) + 2-oxoglutarate + L-glutamine zwitterion + NADPH <=> NADP(+) + 2 L-glutamate  (intracellular)
   Genes: PUV_01180 or PUV_06050 or PUV_12710 or PUV_27270

5. L-Glutamate:NADP+ oxidoreductase (deaminating), EC 1.4.1.13, 1.4.1.2, 1.4.1.3, 1.4.1.4
   H2O + NADP(+) + L-glutamate <=> H(+) + NH4(+) + 2-oxoglutarate + NADPH  (intracellular)
   Genes: PUV_01180 or PUV_06050

6. NIRBD-RXN.c, EC 1.6.6.-, 1.7.1.4
   5 H(+) + 3 NADH(2-) + nitrite <=> NH4(+) + 2 H2O + 3 NAD(+)  (intracellular)
   Genes: PUV_16850

7. nitrous-oxide:NAD+ oxidoreductase, EC 1.7.1.14, 1.7.2.5, 1.7.99.7
   H2O + dinitrogen oxide + NAD(+) <=> H(+) + NADH(2-) + 2 nitric oxide  (intracellular)
   Genes: PUV_24980

8. nitrous-oxide:ferricytochrome-c oxidoreductase, EC 1.7.2.5
   H2O + 2 ferricytochrome c + dinitrogen oxide <=> 2 H(+) + 2 nitric oxide + 2 ferrocytochrome c  (intracellular)
   Genes: PUV_24980

9. ammonia:ferricytochrome-c oxidoreductase, EC 1.7.2.2
   6 H(+) + nitrite + 6 ferrocytochrome c <=> NH4(+) + 2 H2O + 6 ferricytochrome c  (intracellular)
   Genes: PUV_16850

10. Nitrite reductase (NAD(P)H), EC 1.7.1.4
   5 H(+) + nitrite + 3 NADPH <=> NH4(+) + 2 H2O + 3 NADP(+)  (intracellular)
   Genes: PUV_16850

11. nitrous-oxide:NADP+ oxidoreductase, EC 1.7.1.14, 1.7.2.5
   H2O + NADP(+) + dinitrogen oxide <=> H(+) + 2 nitric oxide + NADPH  (intracellular)
   Genes: PUV_24980

12. R09808, EC 1.7.1.14
   dinitrogen oxide + dinitrogen <=> hydrogen azide + nitric oxide  (intracellular)
   Genes: PUV_24980

13. R09809, EC 1.7.1.14
   H2O + dinitrogen oxide <=> NH4(+) + nitric oxide  (intracellular)
   Genes: PUV_24980

14. Ammonia:ferredoxin oxidoreductase, EC 1.7.7.1
   7 H(+) + nitrite + 6 reduced ferredoxin <=> NH4(+) + 6 oxidized ferredoxin + 2 H2O  (intracellular)
   Genes: PUV_16850

15. ethylnitronate:oxygen 2-oxidoreductase (nitrite-forming), EC 1.13.12.16
   H(+) + nitrite + H2O + flavin mononucleotide + acetaldehyde <=> FMNH2 + nitroethane + dioxygen  (intracellular)
   Genes: PUV_23980

16. carbonate hydro-lyase (carbon-dioxide-forming), EC 1.6.5.4, 4.2.1.1
   H(+) + bicarbonate <=> CO(2) + H2O  (intracellular)
   Genes: PUV_06100 or PUV_15440